One subsystem of Path2Models BMID000000141094, a genome-scale metabolic model of Burkholderia cepacia (strain J2315 / LMG 16656): 1 reaction.
The model assigns no subsystems; reactions are grouped by the KEGG pathway of their KEGG reaction, so a group may be only a fragment of its pathway. Arrows are two-way because the pipeline did not curate directions.

reaction | equation | compartment | EC | gene rule | PMID
2-trans,6-trans-farnesol:NADP+ 1-oxidoreductase | H(+) + (2E,6E)-farnesal + NADPH <-> (2E,6E)-farnesol + NADP(+) | intracellular | 1.1.1.216 | - | -

Subsystem: Insect hormone biosynthesis